AGORA2 Bacteroides uniformis ATCC 8492: Alanine and aspartate metabolism
Organism: Bacteroides uniformis ATCC 8492
12 reactions and 21 genes.

1. Aspartate-semialdehyde dehydrogenase (EC 1.2.1.11) (ASADi)
   4-Phospho-L-aspartate + proton + Nicotinamide adenine dinucleotide phosphate - reduced -> L-Aspartate 4-semialdehyde + Nicotinamide adenine dinucleotide phosphate + hydrogenphosphate  (cytosol)

2. D-alanine--D-alanine ligase (EC 6.3.2.4) (ALAALA)
   2 D-alanine + ATP -> ADP + D-Alanyl-D-alanine + proton + hydrogenphosphate  (cytosol)
   Genes: 411479.1.peg.743

3. L-alanine dehydrogenase (ALAD_L), EC 1.4.1.1
   L-alanine + Water + Nicotinamide adenine dinucleotide -> proton + Nicotinamide adenine dinucleotide - reduced + Ammonium + Pyruvate  (cytosol)
   Genes: 411479.1.3706.peg

4. Alanine Racemase (ALAR), EC 5.1.1.1
   L-alanine <-> D-alanine  (cytosol)
   Genes: 411479.1.210.peg

5. Argininosuccinate Lyase (ARGSL), EC 4.3.2.1
   N(omega)-(L-Arginino)succinate <-> L-arginine + Fumarate  (cytosol)
   Genes: 411479.1.2963_25.peg or 411479.1.724_26.peg

6. Argininosuccinate Synthase (ARGSS), EC 6.3.4.5
   L-aspartate + ATP + L-citrulline -> AMP + N(omega)-(L-Arginino)succinate + proton + Diphosphate  (cytosol)
   Genes: 411479.1.717_23.peg

7. Asparagine Synthase (Glutamine-Hydrolysing) (ASNS1), EC 6.3.5.4
   L-aspartate + ATP + L-glutamine + Water -> AMP + L-asparagine + L-glutamate + proton + Diphosphate  (cytosol)
   Genes: 411479.1.1938_11.peg or 411479.1.2016_11.peg or 411479.1.3734_11.peg or 411479.1.3735_11.peg

8. L-Asparagine Amidohydrolase / Cyanoamino Acid Metabolism / Nitrogen Metabolism Ec:3.5.1.1 Ec:3.5.1.38 (r0127)
   L-asparagine + Water -> L-aspartate + Ammonium  (cytosol)
   Genes: 411479.1.1966_16.peg or 411479.1.2441_16.peg

9. asparagine synthetase (ASNS2), EC 6.3.1.1
   L-aspartate + ATP + Ammonium -> AMP + L-asparagine + proton + Diphosphate  (cytosol)
   Genes: 411479.1.1848.peg

10. L-aspartate 4-carboxy-lyase (L-alanine-forming) (ASP4DC), EC 4.1.1.12
   L-aspartate + proton <-> L-alanine + Carbon dioxide  (cytosol)
   Genes: 411479.1.1617.peg

11. L-aspartase (ASPT), EC 4.3.1.1
   L-aspartate -> Fumarate + Ammonium  (cytosol)
   Genes: 411479.10.peg.2440 or 411479.10.peg.3812 or 411479.10.peg.526

12. Aspartate Transaminase (ASPTA), EC 2.6.1.1
   2-Oxoglutarate + L-aspartate <-> L-glutamate + Oxaloacetate  (cytosol)
   Genes: 411479.1.3155.peg or 411479.1.505.peg or 411479.1.506.peg or 411479.1.541.peg